Pathway: Degradation of aromatic compounds - Acidihalobacter aeolianus
KEGG pathway aaeo01220
Organism: Acidihalobacter aeolianus (Prokaryotes > Bacteria > other Gammaproteobacteria > Acidihalobacter)
Projected from a reference pathway through KEGG orthologs, so not all of it need apply to this organism.
Class: Pathway map

Microorganisms are known to be capable of degrading diverse chemical substances including man-made chemicals in the environment that are mostly aromatic compounds. This diagram illustrates combination patterns of reaction modules for biodegradation of aromatic compounds, consisting of three main types of ring dihydroxylation modules, followed by meta- or ortho-cleavage modules, together with an optional preprocessing module for converting methyl group to carboxyl group on the aromatic ring.

## Reactions
2-Oxo-2,3-dihydrofuran-5-acetate => 3-Oxoadipate. 2-Oxo-2,3-dihydrofuran-5-acetate + H2O <=> 3-Oxoadipate (R02991, EC 3.1.1.24). Catalysed by 3-oxoadipate enol-lactonase: BJI67_06675.
Phenol => 4-Hydroxybenzoate. 4-Hydroxybenzoate <=> Phenol + CO2 (R01238, EC 4.1.1.61). Catalysed by flavin prenyltransferase: BJI67_12060.
1-Hydroxymethylnaphthalene => 1-Naphthaldehyde. 1-Hydroxymethylnaphthalene + NAD+ <=> 1-Naphthaldehyde + NADH + H+ (R06917, EC 1.1.1.1). Catalysed by S-(hydroxymethyl)glutathione dehydrogenase / alcohol dehydrogenase: BJI67_03505; alcohol dehydrogenase, propanol-preferring: BJI67_04655.
(2-Naphthyl)methanol => 2-Naphthaldehyde. (2-Naphthyl)methanol + NAD+ <=> 2-Naphthaldehyde + NADH + H+ (R06927, EC 1.1.1.1). Catalysed by S-(hydroxymethyl)glutathione dehydrogenase / alcohol dehydrogenase: BJI67_03505; alcohol dehydrogenase, propanol-preferring: BJI67_04655.
